AGORA2 Haemophilus sputorum CCUG 13788, a genome-scale metabolic model of Haemophilus sputorum CCUG 13788: subsystems with one or two reactions
Reactions are grouped by the subsystem they have in other AGORA2 strains.

Butanoate metabolism
- (S)-3-hydroxybutanoyl-CoA(4-) <=> (R)-3-hydroxybutanoyl-CoA(4-) in the cytoplasm. (S)-3-Hydroxybutanoyl-coa[c] 3-epimerase (EC 5.1.2.3), encoded by g.23371.CDS.1274 or g.23371.CDS.1274.
- crotonoyl-CoA(4-) + H+ + NADH <=> Butanoyl-CoA + NAD+ in the cytoplasm. acyl-CoA dehydrogenase (butanoyl-CoA) (EC 1.3.8.1), encoded by g.23371.CDS.207.

Aminobenzoate degradation
- 4-hydroxybenzoate + H+ <=> CO2 + Phenol in the cytoplasm. 4 hydroxybenzoate carboxy lyase phenol forming, encoded by g.23371.CDS.239.

Beta-alanine metabolism
- 4-Aminobutanal + H2O + NAD+ => 4-Aminobutanoate + 2 H+ + NADH in the cytoplasm. Aminobutyraldehyde Dehydrogenase (EC 1.2.1.-, 1.2.1.19, 1.2.1.3), encoded by g.23371.CDS.1546 or g.23371.CDS.550 or g.23371.CDS.1404.
- beta-Aminopropion aldehyde + H2O + NAD+ => beta-alanine + 2 H+ + NADH in the cytoplasm. Beta-Aminopropion Aldehyde:NAD+ Oxidoreductase, encoded by g.23371.CDS.1404.

Ascorbate and aldarate metabolism
- L-ascorbate-6-phosphate + H2O => 3-keto-L-gulonate-6-phosphate + H+ in the cytoplasm. L-ascorbate 6-phosphate lactonase (EC 3.1.1.-), encoded by g.23371.CDS.57.
- D-Galactarate => 5-Dehydro-4-deoxy-D-glucarate + H2O in the cytoplasm. galactarate dehydratase (EC 4.2.1.42), encoded by g.23371.CDS.737.

Methane metabolism
- hydroxymethylglutathione + NAD+ <=> S-formylglutathionate(1-) + H+ + NADH in the cytoplasm. formaldehyde dehydrogenase (EC 1.1.1, 1.1.1.284), encoded by g.23371.CDS.988.
- S-(hydroxymethyl)glutathione(1-) + NADP+ <=> S-formylglutathionate(1-) + H+ + NADPH in the cytoplasm. S-(hydroxymethyl)glutathione:NADP+ oxidoreductase (EC 1.1.1.284), encoded by g.23371.CDS.988.

Nucleotide sugar metabolism
- dTTP + D-Glucose 1-phosphate + H+ => dTDP-glucose(2-) + Diphosphate in the cytoplasm. Glucose-1-Phosphate Thymidylyltransferase (EC 2.7.7.24), no gene assigned.
- dTDP-glucose(2-) => dTDP-4-dehydro-6-deoxy-alpha-D-glucose(2-) + H2O in the cytoplasm. DTDPglucose 4, 6-Dehydratase (EC 4.2.1.46), encoded by g.23371.CDS.737.

Heparan sulfate degradation
- H2O + Lactulose => D-Fructose + D-Galactose in the cytoplasm. B-galactosidase (Lactulose), encoded by 1035839.4.1400_12.peg.

tRNA Charging
- L-Glutamyl-tRNA(Glu) + H+ + NADPH => L-Glutamate 1-semialdehyde + NADP+ + tRNA (Glu) in the cytoplasm. glutamyl-tRNA reductase (EC 1.2.1.70), encoded by g.23371.CDS.1071.
- ATP + L-glutamate + tRNA (Glu) => AMP + L-Glutamyl-tRNA(Glu) + Diphosphate in the cytoplasm. Glutamyl-tRNA synthetase (EC 6.1.1.17), encoded by g.23371.CDS.1355.

Miscellaneous
- CO2 + H2O <=> H+ + Bicarbonate in the cytoplasm. Carboxylic Acid Dissociation (EC 4.2.1.1), encoded by g.23371.CDS.528 or g.23371.CDS.734.
- Hydrogen peroxide + methanol => formaldehyde + 2 H2O in the cytoplasm. Peroxidase (Multiple Substrates) (EC 1.11.1.21, 1.11.1.6, 1.11.1.7), encoded by g.23371.CDS.1749.

Biosynthesis of siderophore group nonribosomal peptides
- H2O + Isochorismate => 2,3-Dihydro-2,3-dihydroxybenzoate + Pyruvate in the cytoplasm. isochorismatase (EC 3.3.2.1), encoded by g.23371.CDS.1164.

Squalene and cholesterol synthesis
- ATP + (R)-mevalonate => (R)-5-phosphonatomevalonate(3-) + ADP + H+ in the cytoplasm. Mevalonate Kinase (ATP) Cytosol, encoded by g.23371.CDS.1566.

Unassigned
- H+ + Oxaloacetate => CO2 + Pyruvate in the cytoplasm. Oxaloacetate Decarboxylase (EC 1.1.1.38, 1.1.1.40, 4.1.1.-, 4.1.1.3), encoded by g.23371.CDS.1000 or g.23371.CDS.1142 or g.23371.CDS.1252.

Oxidative phosphorylation
- H2O + Diphosphate => H+ + 2 phosphate in the cytoplasm. Inorganic Diphosphatase (EC 3.6.1.1), encoded by g.23371.CDS.537.

Others
- NADP+ + Protein dithiol <=> H+ + NADPH + Protein disulfide in the cytoplasm. NADPH protein-disulfide oxidoreductase, encoded by g.23371.CDS.609.
- H2O + Peptide-L-methionine + Oxidized thioredoxin <=> Peptide-L-methionine (R)-S-oxide + Reduced thioredoxin in the cytoplasm. Peptide-methionine thioredoxin-disulfide S-oxidoreductase, encoded by g.23371.CDS.1779 or g.23371.CDS.378 or g.23371.CDS.1418.

Plant polysaccharide degradation
- H2O + Raffinose => D-Fructose + Melibiose in the cytoplasm. raffinose hydrolyzing enzyme (EC 3.2.1.26), encoded by g.23371.CDS.1812.

Vitamin A metabolism
- NAD+ + All-trans-Retinol <=> H+ + NADH + All-trans-Retinal in the cytoplasm. Retinol Dehydrogenase (All-Trans) (EC 1.1.1.1, 1.1.1.105), encoded by g.23371.CDS.1151.

Carbon fixation in photosynthetic organisms
- H2O + Sedoheptulose 1,7-bisphosphate => phosphate + Sedoheptulose 7-phosphate in the cytoplasm. Sedoheptulose 1,7-bisphosphate 1-phosphohydrolase, encoded by g.23371.CDS.1708.

Selenoamino acid metabolism
- H2O + Se-Adenosylselenohomocysteine => Adenosine + Selenohomocysteine in the cytoplasm. Se-Adenosylselenohomocysteine Hydrolase (EC 3.3.1.1), encoded by g.23371.CDS.1164.
- ATP + H2O + Selenide => AMP + phosphate + Selenophosphate in the cytoplasm. Selenophosphate Synthase (EC 2.7.9.3), encoded by g.23371.CDS.480 or g.23371.CDS.354.

CoA catabolism
- N-[(R)-pantothenoyl]-L-cysteinate + ATP <=> N-((R)-4-Phosphopantothenoyl)-L-cysteine + ADP + H+ in the cytoplasm. ATP:Pantothenate 4-Phosphotransferase (EC 2.7.1.33), encoded by g.23371.CDS.894.

Bile acid synthesis
- NAD+ + 5beta-cholestane-3alpha,7alpha,26-triol <=> H+ + NADH + 3alpha,7alpha-dihydroxy-5beta-cholestan-26-al in the cytoplasm. Alcohol Dehydrogenase Bile Acid Biosynthesis, encoded by g.23371.CDS.1151.